Folate biosynthesis - Corynebacterium pseudotuberculosis 1/06-A
KEGG pathway cod00790
Organism: Corynebacterium pseudotuberculosis 1/06-A (Prokaryotes > Bacteria > Actinomycetota > Corynebacterium)
Derived from the reference map by orthology, which does not show that the pathway is active here.
Class: Metabolism > Metabolism of cofactors and vitamins

Tetrahydrofolate biosynthesis, GTP => THF (module M00126, partly present):
(1) GTP => Formamidopyrimidine nucleoside triphosphate. GTP + H2O <=> Formamidopyrimidine nucleoside triphosphate (R00428, EC 3.5.4.16). Catalysed by GTP cyclohydrolase IA: folE (Cp106_1750).
(2) Formamidopyrimidine nucleoside triphosphate => 2,5-Diaminopyrimidine nucleoside triphosphate. Formamidopyrimidine nucleoside triphosphate + H2O <=> 2,5-Diaminopyrimidine nucleoside triphosphate + Formate (R05046, EC 3.5.4.16). Catalysed by GTP cyclohydrolase IA: folE.
(3) 2,5-Diaminopyrimidine nucleoside triphosphate <=> 2,5-Diamino-6-(5'-triphosphoryl-3',4'-trihydroxy-2'-oxopentyl)-amino-4-oxopyrimidine (R05048, EC 3.5.4.16). Catalysed by GTP cyclohydrolase IA: folE.
(4) 2,5-Diamino-6-(5'-triphosphoryl-3',4'-trihydroxy-2'-oxopentyl)-amino-4-oxopyrimidine => 7,8-Dihydroneopterin 3'-triphosphate. 7,8-Dihydroneopterin 3'-triphosphate + H2O <=> 2,5-Diamino-6-(5'-triphosphoryl-3',4'-trihydroxy-2'-oxopentyl)-amino-4-oxopyrimidine (R04639, EC 3.5.4.16). Catalysed by GTP cyclohydrolase IA: folE.
(5) 7,8-Dihydroneopterin 3'-triphosphate => Dihydroneopterin phosphate. Reaction R04638. No gene is listed for this step.
(6) Dihydroneopterin phosphate => 7,8-Dihydroneopterin. Reaction R04621. No gene is listed for this step.
(7) 7,8-Dihydroneopterin => 6-(Hydroxymethyl)-7,8-dihydropterin. 7,8-Dihydroneopterin <=> Glycolaldehyde + 6-(Hydroxymethyl)-7,8-dihydropterin (R03504, EC 4.1.2.25). Catalysed by 7,8-dihydroneopterin aldolase/epimerase/oxygenase: folB (Cp106_1748).
(8) 6-(Hydroxymethyl)-7,8-dihydropterin => 6-Hydroxymethyl-7,8-dihydropterin diphosphate. ATP + 6-(Hydroxymethyl)-7,8-dihydropterin <=> AMP + 6-Hydroxymethyl-7,8-dihydropterin diphosphate (R03503, EC 2.7.6.3). Catalysed by 2-amino-4-hydroxy-6-hydroxymethyldihydropteridine diphosphokinase: folK (Cp106_1747).
(9) From the product of step 7: 6-(Hydroxymethyl)-7,8-dihydropterin => Dihydropteroate. 6-(Hydroxymethyl)-7,8-dihydropterin + 4-Aminobenzoate <=> Dihydropteroate + H2O (R03066, EC 2.5.1.15). Catalysed by dihydropteroate synthase: folP1 (Cp106_1749).
(10) From the product of step 8: 6-Hydroxymethyl-7,8-dihydropterin diphosphate => Dihydropteroate. 6-Hydroxymethyl-7,8-dihydropterin diphosphate + 4-Aminobenzoate <=> Diphosphate + Dihydropteroate (R03067, EC 2.5.1.15). Catalysed by dihydropteroate synthase: folP1.
(11) Dihydropteroate => Dihydrofolate. ATP + Dihydropteroate + L-Glutamate <=> ADP + Orthophosphate + Dihydrofolate (R02237, EC 6.3.2.12, 6.3.2.17). Catalysed by dihydrofolate synthase / folylpolyglutamate synthase: folC (Cp106_1553).
(12) Dihydrofolate <=> Tetrahydrofolate. Reaction R00936 or R00939. No gene is listed for this step.

Further reactions:
GTP => 2,5-Diamino-6-(5-phospho-D-ribosylamino)pyrimidin-4(3H)-one. GTP + 4 H2O <=> Formate + 2,5-Diamino-6-(5-phospho-D-ribosylamino)pyrimidin-4(3H)-one + 2 Orthophosphate (R00425, EC 3.5.4.25). Catalysed by 3,4-dihydroxy 2-butanone 4-phosphate synthase / GTP cyclohydrolase II: ribA (Cp106_1096).
Adenylated molybdopterin => Molybdoenzyme molybdenum cofactor. Adenylated molybdopterin + Molybdate <=> Molybdoenzyme molybdenum cofactor + AMP + H2O (R09735, EC 2.10.1.1). Catalysed by molybdopterin molybdotransferase: moeA (Cp106_0655).
7,8-Dihydroneopterin => 7,8-Dihydroxanthopterin. 7,8-Dihydroneopterin + Oxygen <=> 7,8-Dihydroxanthopterin + Formate + Glycolaldehyde (R11037, EC 1.13.11.81). Catalysed by 7,8-dihydroneopterin aldolase/epimerase/oxygenase: folB.
7,8-Dihydroneopterin <=> 7,8-Dihydromonapterin (R11073, EC 5.1.99.8). Catalysed by 7,8-dihydroneopterin aldolase/epimerase/oxygenase: folB.
Tetrahydrofolate <=> THF-L-glutamate. ATP + Tetrahydrofolate + L-Glutamate <=> ADP + Orthophosphate + THF-L-glutamate (R00942, EC 6.3.2.17). Catalysed by dihydrofolate synthase / folylpolyglutamate synthase: folC.
Chorismate => 4-Amino-4-deoxychorismate. Chorismate + L-Glutamine <=> 4-Amino-4-deoxychorismate + L-Glutamate (R01716, EC 2.6.1.85). Catalysed by para-aminobenzoate synthetase: pabB (Cp106_1559).
4-Amino-4-deoxychorismate => 4-Aminobenzoate. 4-Amino-4-deoxychorismate <=> 4-Aminobenzoate + Pyruvate (R05553, EC 4.1.3.38). Catalysed by 4-amino-4-deoxychorismate lyase: pabC (Cp106_1676).
THF-polyglutamate <=> THF-polyglutamate. ATP + THF-polyglutamate(n) + L-Glutamate <=> ADP + Orthophosphate + THF-polyglutamate(n+1) (R04241, EC 6.3.2.17). Catalysed by dihydrofolate synthase / folylpolyglutamate synthase: folC.
